29361.42 (emmamglass/ProbioticsAndWomensHealth): Selenocompound metabolism
Organism: Faecalimonas nexilis
8 reactions and 22 genes.
The model file names no subsystems; reactions are grouped by the subsystem or pathway that their identifiers have in BiGG, VMH, KEGG or MetaCyc, so a group may be only a fragment of its pathway.
Identifiers like xau:Xaut_1400 are KEGG genes, often of other species, which seem to stand in for this genome's matching genes.

- Selenate + ATP <-> PPi + Adenylylselenate in the cytosol. ATP:selenate adenylyltransferase (EC 2.7.7.4), encoded by xau:Xaut_1400 or brk:CWS35_01960 or euz:DVS28_a3525 or pcay:FRD00_13355 or ctyk:CTK_C12920 or gao:A2G06_08380 or ksc:CD178_02331 or brq:CIT40_27720.
- Selenite + 3 NADPH + 4 H+ <-> Selenide + 3 H2O + 3 NADP in the cytosol. Hydrogen selenide:NADP+ oxidoreductase (EC 1.8.1.-, 1.8.1.9), encoded by prd:F7984_09780 or bprs:CK3_07190 or goq:ACH46_10195 or emt:CPZ25_015910 or phx:KGNDJEFE_01749.
- H2O + ATP + Selenide <-> Selenophosphate + Phosphate + AMP + H+ in the cytosol. Selenide,Water Dikinase (EC 2.7.9.3), encoded by csci:HDCHBGLK_00554 or bmed:GYM46_14115.
- L-Seryl-tRNA(Sec) + Selenophosphate <-> L-Selenocysteinyl-tRNA(Sec) + Phosphate + 2 H+ in the cytosol. Selenocysteine synthase (EC 2.9.1.1), encoded by csci:HDCHBGLK_00553.
- Methylselenic acid + 2 NADPH + 3 H+ <-> Methaneselenol + 2 H2O + 2 NADP in the cytosol. methaneselenol:NADP+ oxidoreductase (EC 1.8.1.9), encoded by prd:F7984_09780 or bprs:CK3_07190 or goq:ACH46_10195 or emt:CPZ25_015910 or phx:KGNDJEFE_01749.
- Selenomethionine + H2O <-> Methaneselenol + NH3 + 2-Oxobutyrate in the cytosol. Selenomethionine methanethiol-lyase (deaminating) (EC 4.4.1.1, 4.4.1.11), encoded by cdf:CD630_35770.
- Selenocystathionine + H2O <-> NH3 + Pyruvate + Selenohomocysteine in the cytosol. Selenocystathionine L-homocysteine-lyase (deaminating) (EC 4.4.1.8), encoded by lacy:A4V08_11790.
- 5-Methyltetrahydropteroyltri-L-glutamate + Selenohomocysteine <-> Tetrahydropteroyltri-L-glutamate + Selenomethionine in the cytosol. 5-methyltetrahydropteroyltri-L-glutamate:L-selenohomocysteine Se-methyltransferase (EC 2.1.1.13, 2.1.1.14), encoded by csci:HDCHBGLK_03097 or eel:EUBELI_01383 or daa:AKL17_2636 or rgn:RGna_14885.

Genes: csci:HDCHBGLK_03097, eel:EUBELI_01383, daa:AKL17_2636, rgn:RGna_14885, xau:Xaut_1400, brk:CWS35_01960, euz:DVS28_a3525, pcay:FRD00_13355, ctyk:CTK_C12920, gao:A2G06_08380, ksc:CD178_02331, brq:CIT40_27720, prd:F7984_09780, bprs:CK3_07190, goq:ACH46_10195, emt:CPZ25_015910, phx:KGNDJEFE_01749, csci:HDCHBGLK_00554, bmed:GYM46_14115, cdf:CD630_35770, csci:HDCHBGLK_00553, lacy:A4V08_11790